Pathway: Glutathione metabolism - Asticcacaulis sp. DW145
KEGG pathway astd00480
Organism: Asticcacaulis sp. DW145 (Prokaryotes > Bacteria > Alphaproteobacteria > Asticcacaulis)
Derived from the reference map by orthology, which does not show that the pathway is active here.
Only part of this genome's gene assignments is listed here.
Class: Metabolism > Metabolism of other amino acids

[Glutathione biosynthesis, glutamate => glutathione (module M00118, complete in this genome)]
(1) L-Glutamate => gamma-L-Glutamyl-L-cysteine. ATP + L-Glutamate + L-Cysteine <=> ADP + Orthophosphate + gamma-L-Glutamyl-L-cysteine (R00894, EC 6.3.2.2). Catalysed by glutamate---cysteine ligase: ATDW_26310.
(2) gamma-L-Glutamyl-L-cysteine => Glutathione. ATP + gamma-L-Glutamyl-L-cysteine + Glycine <=> ADP + Orthophosphate + Glutathione (R00497, EC 6.3.2.3). Catalysed by glutathione synthase: gshB (ATDW_01720).

[Further reactions]
  NADPH + Glutathione disulfide => NADP+ + Glutathione. 2 Glutathione + NADP+ <=> Glutathione disulfide + NADPH + H+ (R00115, EC 1.8.1.7). Catalysed by glutathione reductase (NADPH): gor (ATDW_13610).
  Glutathione => Glutathione disulfide. Hydrogen peroxide + 2 Glutathione <=> Glutathione disulfide + 2 H2O (R00274, EC 1.11.1.9). Catalysed by glutathione peroxidase: ATDW_30950.
  Cys-Gly => Glycine + L-Cysteine. Cys-Gly + H2O <=> L-Cysteine + Glycine (R00899, EC 3.4.11.2). Catalysed by aminopeptidase N: pepN (ATDW_17860).
  R-S-Cysteinylglycine => S-Substituted L-cysteine + Glycine. R-S-Cysteinylglycine + H2O <=> S-Substituted L-cysteine + Glycine (R04951, EC 3.4.11.2). Catalysed by aminopeptidase N: pepN.
  Glutathione => Glutathione disulfide. 2 Glutathione + ROOH <=> Glutathione disulfide + H2O + ROH (R12578, EC 1.11.1.27). Catalysed by glutaredoxin/glutathione-dependent peroxiredoxin: ATDW_26460.
  NADP+ => NADPH. Isocitrate + NADP+ <=> 2-Oxoglutarate + CO2 + NADPH + H+ (R00267, EC 1.1.1.42). Catalysed by isocitrate dehydrogenase: ATDW_24730.
  NADP+ => NADPH. beta-D-Glucose 6-phosphate + NADP+ <=> D-Glucono-1,5-lactone 6-phosphate + NADPH + H+ (R02736, EC 1.1.1.363, 1.1.1.49). Catalysed by glucose-6-phosphate 1-dehydrogenase: zwf (ATDW_17820).
  L-Ornithine => Putrescine. L-Ornithine <=> Putrescine + CO2 (R00670, EC 4.1.1.17). Catalysed by ornithine decarboxylase: ATDW_02500.

[Modules complete in this genome]
  Glutathione biosynthesis, glutamate => glutathione (M00118)
